Protein degradation in Homo sapiens
Subsystem of blankName (saracardoso/Metabolic_Models), a genome-scale metabolic model of Homo sapiens. It holds 35 reactions and 21 genes.

1. MAR05258
   albumin + 608 ATP + 1216 H2O => 608 ADP + 63 alanine + 27 arginine + 17 asparagine + 36 aspartate + 35 cysteine + 62 glutamate + 20 glutamine + 13 glycine + 619 H+ + 16 histidine + 9 isoleucine + 64 leucine + 60 lysine + 7 methionine + 35 phenylalanine + 608 Pi + 24 proline + 28 serine + 29 threonine + 2 tryptophan + 19 tyrosine + 43 valine  (cytosol)
   Genes: ALB Closed in the default model.

2. MAR05259
   albumin [lysosome] + 608 ATP [lysosome] + 1216 H2O [lysosome] => 608 ADP [lysosome] + 63 alanine [lysosome] + 27 arginine [lysosome] + 17 asparagine [lysosome] + 36 aspartate [lysosome] + 35 cysteine [lysosome] + 62 glutamate [lysosome] + 20 glutamine [lysosome] + 13 glycine [lysosome] + 619 H+ [cytosol] + 16 histidine [lysosome] + 9 isoleucine [lysosome] + 64 leucine [lysosome] + 60 lysine [lysosome] + 7 methionine [lysosome] + 35 phenylalanine [lysosome] + 608 Pi [lysosome] + 24 proline [lysosome] + 28 serine [lysosome] + 29 threonine [lysosome] + 2 tryptophan [lysosome] + 19 tyrosine [lysosome] + 43 valine [lysosome]
   Genes: CTSA or CTSG or LGMN or CTSZ or CTSH or CTSC or CTSD or NAPSA or CTSL or CTSV or CTSK or CTSS or CTSB or TPP1 or CTSW or CTSF or CTSE or CTSO Closed in the default model.

3. MAR05260
   antichymotrypsin + 422 ATP + 844 H2O => 422 ADP + 34 alanine + 16 arginine + 19 asparagine + 25 aspartate + 3 cysteine + 29 glutamate + 17 glutamine + 16 glycine + 434 H+ + 9 histidine + 20 isoleucine + 59 leucine + 26 lysine + 14 methionine + 25 phenylalanine + 422 Pi + 16 proline + 30 serine + 29 threonine + 3 tryptophan + 9 tyrosine + 24 valine  (cytosol) Closed in the default model.

4. MAR05261
   antichymotrypsin + 422 ATP + 844 H2O => 422 ADP + 34 alanine + 16 arginine + 19 asparagine + 25 aspartate + 3 cysteine + 29 glutamate + 17 glutamine + 16 glycine + 434 H+ + 9 histidine + 20 isoleucine + 59 leucine + 26 lysine + 14 methionine + 25 phenylalanine + 422 Pi + 16 proline + 30 serine + 29 threonine + 3 tryptophan + 9 tyrosine + 24 valine  (lysosome)
   Genes: CTSA or CTSG or LGMN or CTSZ or CTSH or CTSC or CTSD or NAPSA or CTSL or CTSV or CTSK or CTSS or CTSB or TPP1 or CTSW or CTSF or CTSE or CTSO Closed in the default model.

5. MAR05262
   antitrypsin + 417 ATP + 834 H2O => 417 ADP + 26 alanine + 7 arginine + 19 asparagine + 24 aspartate + 3 cysteine + 32 glutamate + 18 glutamine + 24 glycine + 432 H+ + 13 histidine + 20 isoleucine + 51 leucine + 34 lysine + 10 methionine + 27 phenylalanine + 417 Pi + 19 proline + 25 serine + 30 threonine + 3 tryptophan + 6 tyrosine + 27 valine  (cytosol) Closed in the default model.

6. MAR05263
   antitrypsin + 417 ATP + 834 H2O => 417 ADP + 26 alanine + 7 arginine + 19 asparagine + 24 aspartate + 3 cysteine + 32 glutamate + 18 glutamine + 24 glycine + 432 H+ + 13 histidine + 20 isoleucine + 51 leucine + 34 lysine + 10 methionine + 27 phenylalanine + 417 Pi + 19 proline + 25 serine + 30 threonine + 3 tryptophan + 6 tyrosine + 27 valine  (lysosome)
   Genes: CTSA or CTSG or LGMN or CTSZ or CTSH or CTSC or CTSD or NAPSA or CTSL or CTSV or CTSK or CTSS or CTSB or TPP1 or CTSW or CTSF or CTSE or CTSO Closed in the default model.

7. MAR05264
   apoB100 + 4560 ATP + 9120 H2O => 4560 ADP + 275 alanine + 150 arginine + 247 asparagine + 233 aspartate + 25 cysteine + 298 glutamate + 230 glutamine + 207 glycine + 4584 H+ + 115 histidine + 285 isoleucine + 533 leucine + 357 lysine + 79 methionine + 224 phenylalanine + 4560 Pi + 171 proline + 392 serine + 300 threonine + 37 tryptophan + 151 tyrosine + 252 valine  (cytosol) Closed in the default model.

8. MAR05265
   apoB100 + 4560 ATP + 9120 H2O => 4560 ADP + 275 alanine + 150 arginine + 247 asparagine + 233 aspartate + 25 cysteine + 298 glutamate + 230 glutamine + 207 glycine + 4584 H+ + 115 histidine + 285 isoleucine + 533 leucine + 357 lysine + 79 methionine + 224 phenylalanine + 4560 Pi + 171 proline + 392 serine + 300 threonine + 37 tryptophan + 151 tyrosine + 252 valine  (lysosome)
   Genes: CTSA or CTSG or LGMN or CTSZ or CTSH or CTSC or CTSD or NAPSA or CTSL or CTSV or CTSK or CTSS or CTSB or TPP1 or CTSW or CTSF or CTSE or CTSO

9. MAR05266
   apo-[ACP] + 123 ATP + 246 H2O => 123 ADP + 11 alanine + 9 arginine + asparagine + 8 aspartate + 2 cysteine + 5 glutamate + 7 glutamine + 6 glycine + 123 H+ + histidine + 4 isoleucine + 20 leucine + 4 lysine + 5 methionine + 3 phenylalanine + 123 Pi + 9 proline + 8 serine + 6 threonine + 4 tyrosine + 11 valine  (cytosol) Closed in the default model.

10. MAR05267
   86 ATP + 172 H2O + mitoApo-[ACP] => 86 ADP + 3 alanine + arginine + asparagine + 13 aspartate + cysteine + 9 glutamate + 3 glutamine + 3 glycine + 100 H+ + histidine + 8 isoleucine + 10 leucine + 7 lysine + 5 methionine + 3 phenylalanine + 86 Pi + 5 proline + 3 serine + threonine + 4 tyrosine + 6 valine  (mitochondria) Closed in the default model.

11. MAR05268
   apoC1 + 82 ATP + 164 H2O => 82 ADP + 5 alanine + 4 arginine + asparagine + 4 aspartate + 8 glutamate + 3 glutamine + 3 glycine + 81 H+ + 4 isoleucine + 12 leucine + 9 lysine + 2 methionine + 4 phenylalanine + 82 Pi + 4 proline + 9 serine + 3 threonine + tryptophan + 7 valine  (cytosol) Closed in the default model.

12. MAR05269
   apoC2 + 100 ATP + 200 H2O => 100 ADP + 7 alanine + 2 arginine + asparagine + 4 aspartate + 8 glutamate + 8 glutamine + 5 glycine + 104 H+ + isoleucine + 15 leucine + 6 lysine + 3 methionine + 4 phenylalanine + 100 Pi + 5 proline + 9 serine + 10 threonine + tryptophan + 5 tyrosine + 7 valine  (cytosol) Closed in the default model.

13. MAR05270
   apoC3 + 98 ATP + 196 H2O => 98 ADP + 15 alanine + 4 arginine + 7 aspartate + 5 glutamate + 6 glutamine + 3 glycine + 100 H+ + histidine + 11 leucine + 6 lysine + 3 methionine + 4 phenylalanine + 98 Pi + 3 proline + 12 serine + 5 threonine + 3 tryptophan + 2 tyrosine + 9 valine  (cytosol) Closed in the default model.

14. MAR05271
   2673 ATP + fibrinogen + 5346 H2O => 2673 ADP + 134 alanine + 134 arginine + 138 asparagine + 176 aspartate + 48 cysteine + 186 glutamate + 110 glutamine + 262 glycine + 2747 H+ + 62 histidine + 104 isoleucine + 166 leucine + 154 lysine + 48 methionine + 98 phenylalanine + 2673 Pi + 114 proline + 278 serine + 182 threonine + 60 tryptophan + 98 tyrosine + 122 valine  (cytosol) Closed in the default model.

15. MAR05272
   2673 ATP + fibrinogen + 5346 H2O => 2673 ADP + 134 alanine + 134 arginine + 138 asparagine + 176 aspartate + 48 cysteine + 186 glutamate + 110 glutamine + 262 glycine + 2747 H+ + 62 histidine + 104 isoleucine + 166 leucine + 154 lysine + 48 methionine + 98 phenylalanine + 2673 Pi + 114 proline + 278 serine + 182 threonine + 60 tryptophan + 98 tyrosine + 122 valine  (lysosome)
   Genes: CTSA or CTSG or LGMN or CTSZ or CTSH or CTSC or CTSD or NAPSA or CTSL or CTSV or CTSK or CTSS or CTSB or TPP1 or CTSW or CTSF or CTSE or CTSO Closed in the default model.

16. MAR05273
   405 ATP + 810 H2O + haptoglobin => 405 ADP + 30 alanine + 9 arginine + 21 asparagine + 25 aspartate + 12 cysteine + 25 glutamate + 17 glutamine + 31 glycine + 411 H+ + 13 histidine + 18 isoleucine + 31 leucine + 35 lysine + 5 methionine + 8 phenylalanine + 405 Pi + 21 proline + 18 serine + 22 threonine + 8 tryptophan + 21 tyrosine + 36 valine  (cytosol) Closed in the default model.

17. MAR05274
   405 ATP + 810 H2O + haptoglobin => 405 ADP + 30 alanine + 9 arginine + 21 asparagine + 25 aspartate + 12 cysteine + 25 glutamate + 17 glutamine + 31 glycine + 411 H+ + 13 histidine + 18 isoleucine + 31 leucine + 35 lysine + 5 methionine + 8 phenylalanine + 405 Pi + 21 proline + 18 serine + 22 threonine + 8 tryptophan + 21 tyrosine + 36 valine  (lysosome)
   Genes: CTSA or CTSG or LGMN or CTSZ or CTSH or CTSC or CTSD or NAPSA or CTSL or CTSV or CTSK or CTSS or CTSB or TPP1 or CTSW or CTSF or CTSE or CTSO Closed in the default model.

18. MAR05275
   809 ATP + 1618 H2O + plasminogen => 809 ADP + 37 alanine + 42 arginine + 40 asparagine + 36 aspartate + 48 cysteine + 56 glutamate + 31 glutamine + 62 glycine + 810 H+ + 24 histidine + 22 isoleucine + 48 leucine + 49 lysine + 11 methionine + 21 phenylalanine + 809 Pi + 69 proline + 56 serine + 61 threonine + 19 tryptophan + 30 tyrosine + 48 valine  (cytosol) Closed in the default model.

19. MAR05276
   809 ATP + 1618 H2O + plasminogen => 809 ADP + 37 alanine + 42 arginine + 40 asparagine + 36 aspartate + 48 cysteine + 56 glutamate + 31 glutamine + 62 glycine + 810 H+ + 24 histidine + 22 isoleucine + 48 leucine + 49 lysine + 11 methionine + 21 phenylalanine + 809 Pi + 69 proline + 56 serine + 61 threonine + 19 tryptophan + 30 tyrosine + 48 valine  (lysosome)
   Genes: CTSA or CTSG or LGMN or CTSZ or CTSH or CTSC or CTSD or NAPSA or CTSL or CTSV or CTSK or CTSS or CTSB or TPP1 or CTSW or CTSF or CTSE or CTSO Closed in the default model.

20. MAR05277
   621 ATP + 1242 H2O + prothrombin => 621 ADP + 42 alanine + 44 arginine + 25 asparagine + 35 aspartate + 26 cysteine + 51 glutamate + 26 glutamine + 49 glycine + 634 H+ + 13 histidine + 22 isoleucine + 51 leucine + 29 lysine + 9 methionine + 21 phenylalanine + 621 Pi + 33 proline + 38 serine + 36 threonine + 14 tryptophan + 21 tyrosine + 37 valine  (cytosol) Closed in the default model.

21. MAR05278
   621 ATP + 1242 H2O + prothrombin => 621 ADP + 42 alanine + 44 arginine + 25 asparagine + 35 aspartate + 26 cysteine + 51 glutamate + 26 glutamine + 49 glycine + 634 H+ + 13 histidine + 22 isoleucine + 51 leucine + 29 lysine + 9 methionine + 21 phenylalanine + 621 Pi + 33 proline + 38 serine + 36 threonine + 14 tryptophan + 21 tyrosine + 37 valine  (lysosome)
   Genes: CTSA or CTSG or LGMN or CTSZ or CTSH or CTSC or CTSD or NAPSA or CTSL or CTSV or CTSK or CTSS or CTSB or TPP1 or CTSW or CTSF or CTSE or CTSO Closed in the default model.

22. MAR05279
   MAM00186c + 697 ATP + 1394 H2O => 697 ADP + 61 alanine + 27 arginine + 34 asparagine + 45 aspartate + 40 cysteine + 42 glutamate + 17 glutamine + 52 glycine + 699 H+ + 19 histidine + 15 isoleucine + 65 leucine + 58 lysine + 10 methionine + 28 phenylalanine + 697 Pi + 32 proline + 41 serine + 30 threonine + 8 tryptophan + 26 tyrosine + 48 valine  (cytosol) Closed in the default model.

23. MAR05280
   MAM00186l + 697 ATP + 1394 H2O => 697 ADP + 61 alanine + 27 arginine + 34 asparagine + 45 aspartate + 40 cysteine + 42 glutamate + 17 glutamine + 52 glycine + 699 H+ + 19 histidine + 15 isoleucine + 65 leucine + 58 lysine + 10 methionine + 28 phenylalanine + 697 Pi + 32 proline + 41 serine + 30 threonine + 8 tryptophan + 26 tyrosine + 48 valine  (lysosome)
   Genes: CTSA or CTSG or LGMN or CTSZ or CTSH or CTSC or CTSD or NAPSA or CTSL or CTSV or CTSK or CTSS or CTSB or TPP1 or CTSW or CTSF or CTSE or CTSO Closed in the default model.

24. MAR05281
   apoE + 316 ATP + 632 H2O => 316 ADP + 39 alanine + 34 arginine + asparagine + 11 aspartate + 2 cysteine + 40 glutamate + 32 glutamine + 18 glycine + 320 H+ + 2 histidine + 2 isoleucine + 41 leucine + 13 lysine + 8 methionine + 4 phenylalanine + 316 Pi + 8 proline + 14 serine + 12 threonine + 8 tryptophan + 4 tyrosine + 24 valine  (cytosol) Closed in the default model.

25. MAR05282
   apoE + 316 ATP + 632 H2O => 316 ADP + 39 alanine + 34 arginine + asparagine + 11 aspartate + 2 cysteine + 40 glutamate + 32 glutamine + 18 glycine + 320 H+ + 2 histidine + 2 isoleucine + 41 leucine + 13 lysine + 8 methionine + 4 phenylalanine + 316 Pi + 8 proline + 14 serine + 12 threonine + 8 tryptophan + 4 tyrosine + 24 valine  (lysosome)
   Genes: CTSA or CTSG or LGMN or CTSZ or CTSH or CTSC or CTSD or NAPSA or CTSL or CTSV or CTSK or CTSS or CTSB or TPP1 or CTSW or CTSF or CTSE or CTSO Closed in the default model.

26. MAR05283
   apoA1 + 266 ATP + 532 H2O => 266 ADP + 23 alanine + 17 arginine + 5 asparagine + 16 aspartate + 30 glutamate + 19 glutamine + 11 glycine + 273 H+ + 6 histidine + 41 leucine + 22 lysine + 4 methionine + 8 phenylalanine + 266 Pi + 10 proline + 16 serine + 12 threonine + 5 tryptophan + 7 tyrosine + 15 valine  (cytosol) Closed in the default model.

27. MAR05284
   apoA1 + 266 ATP + 532 H2O => 266 ADP + 23 alanine + 17 arginine + 5 asparagine + 16 aspartate + 30 glutamate + 19 glutamine + 11 glycine + 273 H+ + 6 histidine + 41 leucine + 22 lysine + 4 methionine + 8 phenylalanine + 266 Pi + 10 proline + 16 serine + 12 threonine + 5 tryptophan + 7 tyrosine + 15 valine  (lysosome)
   Genes: CTSA or CTSG or LGMN or CTSZ or CTSH or CTSC or CTSD or NAPSA or CTSL or CTSV or CTSK or CTSS or CTSB or TPP1 or CTSW or CTSF or CTSE or CTSO Closed in the default model.

28. MAR05285
   284 ATP + 568 H2O + STAR => 284 ADP + 21 alanine + 20 arginine + 11 asparagine + 10 aspartate + 5 cysteine + 22 glutamate + 17 glutamine + 21 glycine + 277 H+ + 6 histidine + 10 isoleucine + 31 leucine + 19 lysine + 12 methionine + 6 phenylalanine + 284 Pi + 12 proline + 20 serine + 12 threonine + 5 tryptophan + 4 tyrosine + 21 valine  (lysosome)
   Genes: CTSA or CTSG or LGMN or CTSZ or CTSH or CTSC or CTSD or NAPSA or CTSL or CTSV or CTSK or CTSS or CTSB or TPP1 or CTSW or CTSF or CTSE or CTSO Closed in the default model.

29. MAR05286
   192 ATP + GM2A + 384 H2O => 192 ADP + 10 alanine + 4 arginine + 3 asparagine + 9 aspartate + 8 cysteine + 11 glutamate + 4 glutamine + 13 glycine + 197 H+ + 3 histidine + 12 isoleucine + 28 leucine + 11 lysine + 4 methionine + 5 phenylalanine + 192 Pi + 19 proline + 20 serine + 10 threonine + 3 tryptophan + 4 tyrosine + 12 valine  (lysosome)
   Genes: CTSA or CTSG or LGMN or CTSZ or CTSH or CTSC or CTSD or NAPSA or CTSL or CTSV or CTSK or CTSS or CTSB or TPP1 or CTSW or CTSF or CTSE or CTSO Closed in the default model.

30. MAR05287
   apocytochrome-C + 324 ATP + 648 H2O => 324 ADP + 38 alanine + 23 arginine + 5 asparagine + 14 aspartate + 6 cysteine + 15 glutamate + 7 glutamine + 28 glycine + 316 H+ + 10 histidine + 6 isoleucine + 37 leucine + 14 lysine + 14 methionine + 10 phenylalanine + 324 Pi + 26 proline + 25 serine + 10 threonine + 3 tryptophan + 14 tyrosine + 20 valine  (lysosome)
   Genes: CTSA or CTSG or LGMN or CTSZ or CTSH or CTSC or CTSD or NAPSA or CTSL or CTSV or CTSK or CTSS or CTSB or TPP1 or CTSW or CTSF or CTSE or CTSO Closed in the default model.

31. MAR05288, EC 4.2.1.134
   349 ATP + glycogenin + 698 H2O => 349 ADP + 22 alanine + 12 arginine + 12 asparagine + 26 aspartate + 6 cysteine + 15 glutamate + 14 glutamine + 18 glycine + 360 H+ + 9 histidine + 12 isoleucine + 39 leucine + 18 lysine + 8 methionine + 20 phenylalanine + 349 Pi + 15 proline + 31 serine + 25 threonine + 7 tryptophan + 13 tyrosine + 28 valine  (cytosol)
   Genes: HACD1 or HACD2
   Evidence: PMID 10395894, 10721716, 15489334, 8602861, 8661012 Closed in the default model.

32. MAR05290
   apoB48 + 4562 ATP + 9124 H2O => 4562 ADP + 276 alanine + 150 arginine + 245 asparagine + 234 aspartate + 24 cysteine + 297 glutamate + 231 glutamine + 207 glycine + 4587 H+ + 114 histidine + 287 isoleucine + 536 leucine + 356 lysine + 79 methionine + 224 phenylalanine + 4562 Pi + 171 proline + 393 serine + 299 threonine + 37 tryptophan + 153 tyrosine + 250 valine  (lysosome)
   Genes: CTSA or CTSG or LGMN or CTSZ or CTSH or CTSC or CTSD or NAPSA or CTSL or CTSV or CTSK or CTSS or CTSB or TPP1 or CTSW or CTSF or CTSE or CTSO Closed in the default model.

33. MAR05291
   474 ATP + 948 H2O + LPL => 474 ADP + 34 alanine + 22 arginine + 20 asparagine + 22 aspartate + 10 cysteine + 31 glutamate + 13 glutamine + 32 glycine + 470 H+ + 16 histidine + 25 isoleucine + 38 leucine + 35 lysine + 7 methionine + 21 phenylalanine + 474 Pi + 20 proline + 43 serine + 25 threonine + 9 tryptophan + 17 tyrosine + 35 valine  (lysosome) Closed in the default model.

34. MAR09817
   104 ATP + 208 H2O + thioredoxin => 104 ADP + 8 alanine + 3 asparagine + 7 aspartate + 5 cysteine + 10 glutamate + 5 glutamine + 5 glycine + 109 H+ + histidine + 4 isoleucine + 6 leucine + 12 lysine + 3 methionine + 9 phenylalanine + 104 Pi + 3 proline + 7 serine + 4 threonine + tryptophan + tyrosine + 11 valine  (cytosol) Closed in the default model.

35. MAR09818
   165 ATP + 330 H2O + mitothioredoxin => 165 ADP + 11 alanine + 9 arginine + 4 asparagine + 12 aspartate + 3 cysteine + 6 glutamate + 10 glutamine + 10 glycine + 163 H+ + 3 histidine + 9 isoleucine + 15 leucine + 11 lysine + 4 methionine + 6 phenylalanine + 165 Pi + 12 proline + 8 serine + 12 threonine + 2 tryptophan + 2 tyrosine + 17 valine  (cytosol) Closed in the default model.

Genes: ALB, CTSA, CTSG, LGMN, CTSZ, CTSH, CTSC, CTSD, NAPSA, CTSL, CTSV, CTSK, CTSS, CTSB, TPP1, CTSW, CTSF, CTSE, CTSO, HACD1, HACD2